One subsystem of AAA278O22Balanced (celawson87/reverseEcology), a genome-scale metabolic model of an organism or community that the file does not name: 6 reactions and 6 genes.

1. L-Histidinol-phosphate phosphohydrolase, EC 3.1.3.15
   H2O + L-histidinol-phosphate -> H+ + Phosphate + L-Histidinol  (cytoplasm)
   Genes: kb|g.236177.CDS.173

2. L-Histidinol:NAD+ oxidoreductase, EC 1.1.1.23
   NAD + L-Histidinol <-> H+ + NADH + L-Histidinal  (cytoplasm)
   Genes: kb|g.236177.CDS.1137

3. L-Histidinal:NAD+ oxidoreductase, EC 1.1.1.23
   NAD + H2O + L-Histidinal -> 2 H+ + NADH + L-Histidine  (cytoplasm)
   Genes: kb|g.236177.CDS.1137

4. D-erythro-1-(Imidazol-4-yl)glycerol 3-phosphate hydro-lyase, EC 4.2.1.19
   D-erythro-imidazol-glycerol-phosphate -> H2O + imidazole acetol-phosphate  (cytoplasm)
   Genes: kb|g.236177.CDS.1139

5. 1-(5-Phospho-D-ribosyl)-ATP:pyrophosphate phosphoribosyl-transferase, EC 2.4.2.17
   PPi + Phosphoribosyl-ATP -> ATP + PRPP  (cytoplasm)
   Genes: kb|g.236177.CDS.877

6. Imidazole-glycerol-3-phosphate synthase, EC 2.4.2.-, 4.1.3.-, 4.3.2.10
   H+ + L-Glutamate + AICAR + D-erythro-imidazol-glycerol-phosphate -> L-Glutamine + phosphoribulosylformimino-AICAR-phosphate  (cytoplasm)
   Genes: kb|g.236177.CDS.1158 and kb|g.236177.CDS.1140

Subsystem: Histidine Biosynthesis